Biosynthesis of unsaturated fatty acids in Bowdeniella nasicola
Subsystem of 208480.4 (emmamglass/ProbioticsAndWomensHealth), a genome-scale metabolic model of Bowdeniella nasicola. It holds 11 reactions and 3 genes.
The model file names no subsystems; reactions are grouped by the subsystem or pathway that their identifiers have in BiGG, VMH, KEGG or MetaCyc, so a group may be only a fragment of its pathway.
The model names genes by KEGG entries, such as ach:Achl_3307. These are probably homologs, not this organism's own genes.

reaction | equation | compartment | EC | gene rule | PMID
rxn07573_c: rxn07573 | 3-Oxostearoyl-CoA + NADPH + H+ <=> 3-Hydroxystearoyl-CoA + NADP | cytosol | 1.1.1.- | ach:Achl_3307 or lse:F1C12_02755 | -
rxn11714_c: rxn11714 | (5Z,8Z,11Z,14Z,17Z)-Icosapentaenoyl-CoA + H2O => Eicosapentaenoic acid + CoA + H+ | cytosol | 3.1.2.2 | cmb:CSW64_03430 | -
rxn11717_c: rxn11717 | 8,11,14-Icosatrienoyl-CoA + H2O => 8,11,14-Icosatrienoate + CoA + H+ | cytosol | 3.1.2.2 | cmb:CSW64_03430 | -
rxn25713_c: Arachidoyl-Coa Hydrolase | Icosanoyl-CoA + H2O => Arachidic acid + CoA + H+ | cytosol | 3.1.2.2 | cmb:CSW64_03430 | -
rxn33702_c: Oleoyl-CoA hydrolase | Oleoyl-CoA + H2O => Oleate + CoA + H+ | cytosol | 3.1.2.-, 3.1.2.2 | cmb:CSW64_03430 | -
rxn11713_c: rxn11713 | alpha-Linolenoyl-CoA + H2O => Linolenate + CoA + H+ | cytosol | 3.1.2.2 | cmb:CSW64_03430 | -
rxn25709_c: Stearoyl-CoA hydrolase | strcoa + H2O => ocdca + CoA + H+ | cytosol | 3.1.2.2 | cmb:CSW64_03430 | -
rxn11715_c: rxn11715 | (4Z,7Z,10Z,13Z,16Z,19Z)-Docosahexaenoyl-CoA + H2O => Docosahexaenoic acid + CoA + H+ | cytosol | 3.1.2.2 | cmb:CSW64_03430 | -
rxn37686_c: LINOLEOYL-RXN | Linoleoyl-CoA + H2O => Linoleate + CoA + H+ | cytosol | 3.1.2.-, 3.1.2.2 | cmb:CSW64_03430 | -
rxn11716_c: rxn11716 | gamma-Linolenoyl-CoA + H2O => Gamolenic acid + CoA + H+ | cytosol | 3.1.2.2 | cmb:CSW64_03430 | -
rxn33728_c: R08183 | Arachidonyl-CoA + H2O => Arachidonate + CoA + H+ | cytosol | 3.1.2.2 | cmb:CSW64_03430 | -